# Microbial metabolism in diverse environments - Nocardioides jishulii (part 1 of 2)
KEGG pathway noi01120
Organism: Nocardioides jishulii (Prokaryotes > Bacteria > Actinomycetota > Nocardioides)
The steps and any description are KEGG's general ones. This genome's genes are matched to them by orthology.
Only part of this genome's gene assignments is listed here.
Class: Pathway map

Pentose phosphate pathway (Pentose phosphate cycle) (module M00004, complete in this genome):
1) beta-D-Glucose 6-phosphate <=> D-Glucono-1,5-lactone 6-phosphate. beta-D-Glucose 6-phosphate + NADP+ <=> D-Glucono-1,5-lactone 6-phosphate + NADPH + H+ (R02736, EC 1.1.1.363, 1.1.1.49). Catalysed by glucose-6-phosphate 1-dehydrogenase: FCL41_08075. Alternatively: beta-D-Glucose 6-phosphate + NAD+ <=> D-Glucono-1,5-lactone 6-phosphate + NADH + H+ (R10907, EC 1.1.1.363). Catalysed by glucose-6-phosphate 1-dehydrogenase: FCL41_08075.
2) D-Glucono-1,5-lactone 6-phosphate <=> 6-Phospho-D-gluconate. D-Glucono-1,5-lactone 6-phosphate + H2O <=> 6-Phospho-D-gluconate (R02035, EC 3.1.1.31). Catalysed by 6-phosphogluconolactonase: pgl (FCL41_08065).
3) 6-Phospho-D-gluconate <=> D-Ribulose 5-phosphate. 6-Phospho-D-gluconate + NADP+ <=> D-Ribulose 5-phosphate + CO2 + NADPH + H+ (R01528, EC 1.1.1.44). Catalysed by 6-phosphogluconate dehydrogenase: gnd (FCL41_00015). Alternatively: 6-Phospho-D-gluconate + NAD+ <=> D-Ribulose 5-phosphate + CO2 + NADH + H+ (R10221, EC 1.1.1.343). Catalysed by 6-phosphogluconate dehydrogenase: gnd.
4) D-Ribulose 5-phosphate <=> D-Xylulose 5-phosphate (R01529, EC 5.1.3.1). Catalysed by ribulose-phosphate 3-epimerase: rpe (FCL41_07045).
5) From the product of step 3: D-Ribulose 5-phosphate <=> D-Ribose 5-phosphate. D-Ribose 5-phosphate <=> D-Ribulose 5-phosphate (R01056, EC 5.3.1.6). Catalysed by ribose 5-phosphate isomerase B: FCL41_04725.
6) D-Ribose 5-phosphate + D-Xylulose 5-phosphate <=> Sedoheptulose 7-phosphate + D-Glyceraldehyde 3-phosphate. Sedoheptulose 7-phosphate + D-Glyceraldehyde 3-phosphate <=> D-Ribose 5-phosphate + D-Xylulose 5-phosphate (R01641, EC 2.2.1.1). Catalysed by transketolase: FCL41_08090.
7) Sedoheptulose 7-phosphate + D-Glyceraldehyde 3-phosphate <=> D-Erythrose 4-phosphate + D-Fructose 6-phosphate (R08575, EC 2.2.1.2). Catalysed by transaldolase: tal (FCL41_08085).
8) D-Erythrose 4-phosphate + D-Xylulose 5-phosphate <=> D-Fructose 6-phosphate + D-Glyceraldehyde 3-phosphate. D-Fructose 6-phosphate + D-Glyceraldehyde 3-phosphate <=> D-Erythrose 4-phosphate + D-Xylulose 5-phosphate (R01067, EC 2.2.1.1). Catalysed by transketolase: FCL41_08090.
9) D-Fructose 6-phosphate <=> alpha-D-Glucose 6-phosphate. alpha-D-Glucose 6-phosphate <=> D-Fructose 6-phosphate (R13199, EC 5.3.1.9). Catalysed by glucose-6-phosphate isomerase: FCL41_08080.
10) alpha-D-Glucose 6-phosphate <=> beta-D-Glucose 6-phosphate (R02739, EC 5.3.1.9). Catalysed by glucose-6-phosphate isomerase: FCL41_08080.

Dissimilatory nitrate reduction, nitrate => ammonia (module M00530, complete in this genome):
1) Nitrate <=> Nitrite. Nitrite + Acceptor + H2O <=> Nitrate + Reduced acceptor (R00798, EC 1.7.99.-). Catalysed by assimilatory nitrate reductase electron transfer subunit: FCL41_15645; nitrate reductase / nitrite oxidoreductase, alpha subunit: FCL41_13635; nitrate reductase / nitrite oxidoreductase, beta subunit: narH (FCL41_13630); assimilatory nitrate reductase catalytic subunit: FCL41_15650; nitrate reductase gamma subunit: narI (FCL41_13620). Alternatively: Nitrate + Hydroquinone <=> Nitrite + Quinone + H2O (R09497, EC 1.7.5.1). Catalysed by nitrate reductase / nitrite oxidoreductase, alpha subunit: FCL41_13635; nitrate reductase / nitrite oxidoreductase, beta subunit: narH; nitrate reductase gamma subunit: narI.
2) Nitrite <=> Ammonia. Ammonia + 3 NAD+ + 2 H2O <=> Nitrite + 3 NADH + 3 H+ (R00787, EC 1.7.1.15). Catalysed by nitrite reductase (NADH) large subunit: nirB (FCL41_15630); nitrite reductase (NADH) small subunit: nirD (FCL41_02820), nirD (FCL41_15625).

3-Hydroxypropionate bi-cycle (module M00376, partly present):
1) Acetyl-CoA <=> Malonyl-CoA. ATP + Acetyl-CoA + HCO3- <=> ADP + Orthophosphate + Malonyl-CoA (R00742, EC 6.4.1.2). Catalysed by acetyl-CoA/propionyl-CoA/long-chain acyl-CoA carboxylase, biotin carboxylase, biotin carboxyl carrier protein: FCL41_12535; acetyl-CoA/propionyl-CoA carboxylase carboxyl transferase subunit: FCL41_10760.
2) Malonyl-CoA <=> 3-Oxopropanoate. Reaction R00740.
3) 3-Oxopropanoate <=> 3-Hydroxypropanoate. Reaction R09289.
4) 3-Hydroxypropanoate <=> 3-Hydroxypropionyl-CoA. Reaction R09286.
5) 3-Hydroxypropionyl-CoA <=> Propenoyl-CoA. 3-Hydroxypropionyl-CoA <=> Propenoyl-CoA + H2O (R03045, EC 4.2.1.17). Catalysed by enoyl-CoA hydratase: FCL41_11210, FCL41_11960.
6) Propenoyl-CoA <=> Propanoyl-CoA. Reaction R00919.
7) Propanoyl-CoA <=> (S)-Methylmalonyl-CoA. ATP + Propanoyl-CoA + HCO3- <=> ADP + Orthophosphate + (S)-Methylmalonyl-CoA (R01859, EC 6.4.1.3). Catalysed by acetyl-CoA/propionyl-CoA/long-chain acyl-CoA carboxylase, biotin carboxylase, biotin carboxyl carrier protein: FCL41_12535; acetyl-CoA/propionyl-CoA carboxylase carboxyl transferase subunit: FCL41_10760; propionyl-CoA/long-chain acyl-CoA carboxylase carboxyl transferase subunit: FCL41_12505.
8) (S)-Methylmalonyl-CoA <=> (R)-Methylmalonyl-CoA. (R)-Methylmalonyl-CoA <=> (S)-Methylmalonyl-CoA (R02765, EC 5.1.99.1). Catalysed by methylmalonyl-CoA/ethylmalonyl-CoA epimerase: mce (FCL41_11255).
9) (R)-Methylmalonyl-CoA <=> Succinyl-CoA (R00833, EC 5.4.99.2). Catalysed by methylmalonyl-CoA mutase: scpA (FCL41_12845), FCL41_12850.
10) Succinyl-CoA <=> Succinate. Reaction R00406.
11) Succinate <=> Fumarate. Quinone + Succinate <=> Hydroquinone + Fumarate (R02164, EC 1.3.5.1). Catalysed by succinate dehydrogenase flavoprotein subunit: FCL41_12860; succinate dehydrogenase iron-sulfur subunit: FCL41_12865; succinate dehydrogenase cytochrome b subunit: FCL41_12855.
12) Fumarate <=> (S)-Malate. (S)-Malate <=> Fumarate + H2O (R01082, EC 4.2.1.2). Catalysed by fumarate hydratase, class I: FCL41_03430; fumarate hydratase, class II: FCL41_03395.
13) (S)-Malate <=> L-Malyl-CoA. Reaction R00406.
14) L-Malyl-CoA <=> Acetyl-CoA + Glyoxylate (R00473, EC 4.1.3.24). Catalysed by malyl-CoA/(S)-citramalyl-CoA lyase: FCL41_01330.
15) From the product of step 6: Propanoyl-CoA <=> L-erythro-3-Methylmalyl-CoA. Propanoyl-CoA + Glyoxylate <=> L-erythro-3-Methylmalyl-CoA (R00934, EC 4.1.3.24). Catalysed by malyl-CoA/(S)-citramalyl-CoA lyase: FCL41_01330.
16) L-erythro-3-Methylmalyl-CoA <=> 2-Methylfumaryl-CoA. L-erythro-3-Methylmalyl-CoA <=> 2-Methylfumaryl-CoA + H2O (R05076, EC 4.2.1.148). Catalysed by 2-methylfumaryl-CoA hydratase: FCL41_11755.
17) 2-Methylfumaryl-CoA <=> 3-Methylfumaryl-CoA (R09283, EC 5.4.1.3). Catalysed by 2-methylfumaryl-CoA isomerase: FCL41_02445.
18) 3-Methylfumaryl-CoA <=> (3S)-Citramalyl-CoA. Reaction R09282.
19) (3S)-Citramalyl-CoA <=> Acetyl-CoA + Pyruvate (R00237, EC 4.1.3.25). Catalysed by malyl-CoA/(S)-citramalyl-CoA lyase: FCL41_01330.

Reductive citrate cycle (Arnon-Buchanan cycle) (module M00173, partly present):
1) Acetyl-CoA <=> Pyruvate. 2 Reduced ferredoxin + Acetyl-CoA + CO2 + 2 H+ <=> 2 Oxidized ferredoxin + Pyruvate + CoA (R01196, EC 1.2.7.11). Catalysed by 2-oxoglutarate/2-oxoacid ferredoxin oxidoreductase subunit alpha: FCL41_14780; 2-oxoglutarate/2-oxoacid ferredoxin oxidoreductase subunit beta: FCL41_14785.
2) Pyruvate <=> Phosphoenolpyruvate. ATP + Pyruvate + Orthophosphate <=> AMP + Phosphoenolpyruvate + Diphosphate (R00206, EC 2.7.9.1). Catalysed by pyruvate, orthophosphate dikinase: FCL41_11225.
3) Phosphoenolpyruvate <=> Oxaloacetate. Reaction R00345.
- Alternative to steps 2-3: Pyruvate <=> Oxaloacetate. ATP + Pyruvate + HCO3- <=> ADP + Orthophosphate + Oxaloacetate (R00344, EC 6.4.1.1). Catalysed by pyruvate carboxylase: FCL41_15350.
4) Oxaloacetate <=> (S)-Malate. (S)-Malate + NAD+ <=> Oxaloacetate + NADH + H+ (R00342, EC 1.1.1.37). Catalysed by malate dehydrogenase: FCL41_12925.
5) (S)-Malate <=> Fumarate. Reaction R01082 (FCL41_03430, FCL41_03395), as in step 12 of module M00376.
6) Fumarate <=> Succinate. Reaction R02164 (FCL41_12860, FCL41_12865, FCL41_12855), as in step 11 of module M00376.
7) Succinate <=> Succinyl-CoA. ATP + Succinate + CoA <=> ADP + Orthophosphate + Succinyl-CoA (R00405, EC 6.2.1.5). Catalysed by succinyl-CoA synthetase alpha subunit: sucD (FCL41_12960); succinyl-CoA synthetase beta subunit: sucC (FCL41_12965).
8) Succinyl-CoA <=> 2-Oxoglutarate. 2 Reduced ferredoxin + Succinyl-CoA + CO2 + 2 H+ <=> 2 Oxidized ferredoxin + 2-Oxoglutarate + CoA (R01197, EC 1.2.7.11, 1.2.7.3). Catalysed by 2-oxoglutarate/2-oxoacid ferredoxin oxidoreductase subunit alpha: FCL41_14780; 2-oxoglutarate/2-oxoacid ferredoxin oxidoreductase subunit beta: FCL41_14785.
9) 2-Oxoglutarate <=> Isocitrate. Isocitrate + NADP+ <=> 2-Oxoglutarate + CO2 + NADPH + H+ (R00267, EC 1.1.1.42). Catalysed by isocitrate dehydrogenase: FCL41_12905.
10) Isocitrate <=> cis-Aconitate. Isocitrate <=> cis-Aconitate + H2O (R01900, EC 4.2.1.3). Catalysed by aconitate hydratase: FCL41_06815.
11) cis-Aconitate <=> Citrate. Citrate <=> cis-Aconitate + H2O (R01325, EC 4.2.1.3). Catalysed by aconitate hydratase: FCL41_06815.
12) Citrate <=> (3S)-Citryl-CoA. Reaction R01322.
13) (3S)-Citryl-CoA <=> Oxaloacetate + Acetyl-CoA. Reaction R00354.

Reductive pentose phosphate cycle (Calvin cycle) (module M00165, partly present):
1) CO2 + D-Ribulose 1,5-bisphosphate <=> 3-Phospho-D-glycerate. Reaction R00024.
2) 3-Phospho-D-glycerate <=> 3-Phospho-D-glyceroyl phosphate. ATP + 3-Phospho-D-glycerate <=> ADP + 3-Phospho-D-glyceroyl phosphate (R01512, EC 2.7.2.3). Catalysed by phosphoglycerate kinase: pgk (FCL41_08045).
3) 3-Phospho-D-glyceroyl phosphate <=> D-Glyceraldehyde 3-phosphate. D-Glyceraldehyde 3-phosphate + Orthophosphate + NAD+ <=> 3-Phospho-D-glyceroyl phosphate + NADH + H+ (R01061, EC 1.2.1.12). Catalysed by glyceraldehyde 3-phosphate dehydrogenase (phosphorylating): gap (FCL41_08040).
4) D-Glyceraldehyde 3-phosphate <=> Glycerone phosphate (R01015, EC 5.3.1.1). Catalysed by triosephosphate isomerase (TIM): FCL41_08050.
5) D-Glyceraldehyde 3-phosphate + Glycerone phosphate <=> D-Fructose 1,6-bisphosphate. D-Fructose 1,6-bisphosphate <=> Glycerone phosphate + D-Glyceraldehyde 3-phosphate (R01068, EC 4.1.2.13). Catalysed by fructose-bisphosphate aldolase, class II: fbaA (FCL41_01525).
6) D-Fructose 1,6-bisphosphate <=> D-Fructose 6-phosphate. D-Fructose 1,6-bisphosphate + H2O <=> D-Fructose 6-phosphate + Orthophosphate (R00762, EC 3.1.3.11). Catalysed by fructose-1,6-bisphosphatase II: glpX (FCL41_03500).
7) D-Fructose 6-phosphate + D-Glyceraldehyde 3-phosphate <=> D-Erythrose 4-phosphate + D-Xylulose 5-phosphate. Reaction R01067 (FCL41_08090), as in step 8 of module M00004.
8) D-Erythrose 4-phosphate + Glycerone phosphate <=> Sedoheptulose 1,7-bisphosphate. Sedoheptulose 1,7-bisphosphate <=> Glycerone phosphate + D-Erythrose 4-phosphate (R01829, EC 4.1.2.13). Catalysed by fructose-bisphosphate aldolase, class II: fbaA.
9) From the product of step 7: D-Erythrose 4-phosphate + D-Fructose 6-phosphate <=> Sedoheptulose 7-phosphate + D-Glyceraldehyde 3-phosphate. Reaction R08575 (tal), as in step 7 of module M00004.
10) From the product of step 8: Sedoheptulose 1,7-bisphosphate <=> Sedoheptulose 7-phosphate. Reaction R01845.
11) Sedoheptulose 7-phosphate + D-Glyceraldehyde 3-phosphate <=> D-Ribose 5-phosphate + D-Xylulose 5-phosphate. Reaction R01641 (FCL41_08090), as in step 6 of module M00004.
12) D-Ribose 5-phosphate <=> D-Ribulose 5-phosphate. Reaction R01056 (FCL41_04725), as in step 5 of module M00004.
13) From the product of step 11: D-Xylulose 5-phosphate <=> D-Ribulose 5-phosphate. Reaction R01529 (rpe), as in step 4 of module M00004.
14) D-Ribulose 5-phosphate <=> D-Ribulose 1,5-bisphosphate. Reaction R01523.

Ethylmalonyl pathway (module M00373, partly present):
1) Acetyl-CoA <=> Acetoacetyl-CoA. 2 Acetyl-CoA <=> CoA + Acetoacetyl-CoA (R00238, EC 2.3.1.16, 2.3.1.9). Catalysed by acetyl-CoA C-acetyltransferase: FCL41_00685, FCL41_02365, FCL41_02560, FCL41_06920, FCL41_11250; acetyl-CoA acyltransferase: FCL41_06890.
2) Acetoacetyl-CoA <=> (R)-3-Hydroxybutanoyl-CoA. Reaction R01977.
3) (R)-3-Hydroxybutanoyl-CoA <=> Crotonoyl-CoA. Reaction R03027.
4) Crotonoyl-CoA <=> (2S)-Ethylmalonyl-CoA. Reaction R09291.
5) (2S)-Ethylmalonyl-CoA <=> (2R)-Ethylmalonyl-CoA (R09979, EC 5.1.99.1). Catalysed by methylmalonyl-CoA/ethylmalonyl-CoA epimerase: mce.
6) (2R)-Ethylmalonyl-CoA <=> (2S)-Methylsuccinyl-CoA (R09292, EC 5.4.99.63). Catalysed by ethylmalonyl-CoA mutase: FCL41_11305.
7) (2S)-Methylsuccinyl-CoA <=> 2-Methylfumaryl-CoA. Reaction R09293.
8) 2-Methylfumaryl-CoA <=> L-erythro-3-Methylmalyl-CoA. Reaction R05076 (FCL41_11755), as in step 16 of module M00376.
9) L-erythro-3-Methylmalyl-CoA <=> Propanoyl-CoA + Glyoxylate. Reaction R00934 (FCL41_01330), as in step 15 of module M00376.
10) Glyoxylate <=> L-Malyl-CoA. Reaction R00473 (FCL41_01330), as in step 14 of module M00376.
11) L-Malyl-CoA <=> (S)-Malate. Reaction R10612.
12) From the product of step 9: Propanoyl-CoA <=> (S)-Methylmalonyl-CoA. Reaction R01859 (FCL41_12535, FCL41_10760, FCL41_12505), as in step 7 of module M00376.
13) (S)-Methylmalonyl-CoA <=> (R)-Methylmalonyl-CoA. Reaction R02765 (mce), as in step 8 of module M00376.
14) (R)-Methylmalonyl-CoA <=> Succinyl-CoA. Reaction R00833 (scpA, FCL41_12850), as in step 9 of module M00376.

Methylcitrate cycle (module M00982, partly present):
1) Oxaloacetate + Propanoyl-CoA <=> 2-Methylcitrate. Reaction R00931.
2) 2-Methylcitrate <=> 2-Methyl-trans-aconitate. Reaction R11263.
3) 2-Methyl-trans-aconitate <=> (Z)-But-2-ene-1,2,3-tricarboxylate. Reaction R11264.
4) (Z)-But-2-ene-1,2,3-tricarboxylate <=> (2S,3R)-3-Hydroxybutane-1,2,3-tricarboxylate. (2S,3R)-3-Hydroxybutane-1,2,3-tricarboxylate <=> (Z)-But-2-ene-1,2,3-tricarboxylate + H2O (R04425, EC 4.2.1.99). Catalysed by aconitate hydratase A / 2-methylisocitrate dehydratase: FCL41_06815.
5) (2S,3R)-3-Hydroxybutane-1,2,3-tricarboxylate <=> Succinate. Reaction R00409.
6) Succinate <=> Fumarate. Reaction R02164 (FCL41_12860, FCL41_12865, FCL41_12855), as in step 11 of module M00376.
7) Fumarate <=> (S)-Malate. Reaction R01082 (FCL41_03430, FCL41_03395), as in step 12 of module M00376.
8) (S)-Malate <=> Oxaloacetate. Reaction R00342 (FCL41_12925), as in step 4 of module M00173. Alternatively: (S)-Malate + Quinone <=> Oxaloacetate + Hydroquinone (R00361, EC 1.1.5.4). Catalysed by malate dehydrogenase (quinone): mqo (FCL41_10450).

F420 biosynthesis, archaea (module M00378, partly present):
1) 5-Amino-6-(1-D-ribitylamino)uracil <=> 5-Amino-5-(4-hydroxybenzyl)-6-(D-ribitylimino)-5,6-dihydrouracil. Reaction R12161.
2) 5-Amino-5-(4-hydroxybenzyl)-6-(D-ribitylimino)-5,6-dihydrouracil <=> 7,8-Didemethyl-8-hydroxy-5-deazariboflavin. Reaction R12162.
3) New starting compound: (2S)-2-Phospholactate <=> (2S)-Lactyl-2-diphospho-5'-guanosine. (2S)-2-Phospholactate + GTP <=> (2S)-Lactyl-2-diphospho-5'-guanosine + Diphosphate (R09397, EC 2.7.7.68). Catalysed by 2-phospho-L-lactate/phosphoenolpyruvate guanylyltransferase: cofC (FCL41_05390).
4) (2S)-Lactyl-2-diphospho-5'-guanosine + 7,8-Didemethyl-8-hydroxy-5-deazariboflavin <=> Coenzyme F420-0. 7,8-Didemethyl-8-hydroxy-5-deazariboflavin + (2S)-Lactyl-2-diphospho-5'-guanosine <=> Coenzyme F420-0 + GMP (R09398, EC 2.7.8.28). Catalysed by LPPG:FO 2-phospho-L-lactate transferase: FCL41_12290.
5) Coenzyme F420-0 <=> Coenzyme F420-1. Coenzyme F420-0 + GTP + L-Glutamate <=> Coenzyme F420-1 + GDP + Orthophosphate (R09399, EC 6.3.2.31). Catalysed by coenzyme F420-0:L-glutamate ligase / coenzyme F420-1:gamma-L-glutamate ligase: cofE (FCL41_12295).
6) Coenzyme F420-1 <=> Coenzyme F420. Coenzyme F420-1 + GTP + L-Glutamate <=> Coenzyme F420 + GDP + Orthophosphate (R09400, EC 6.3.2.34). Catalysed by coenzyme F420-0:L-glutamate ligase / coenzyme F420-1:gamma-L-glutamate ligase: cofE.

Assimilatory sulfate reduction, sulfate => H2S (module M00176, partly present):
1) Sulfate <=> Adenylyl sulfate. ATP + Sulfate <=> Diphosphate + Adenylyl sulfate (R00529, EC 2.7.7.4). Catalysed by sulfate adenylyltransferase subunit 1: FCL41_02175; sulfate adenylyltransferase subunit 2: cysD (FCL41_02180).
2) Adenylyl sulfate <=> 3'-Phosphoadenylyl sulfate. Reaction R00509.
3) 3'-Phosphoadenylyl sulfate <=> Sulfite. Thioredoxin + 3'-Phosphoadenylyl sulfate <=> Thioredoxin disulfide + Sulfite + Adenosine 3',5'-bisphosphate (R02021, EC 1.8.4.8). Catalysed by phosphoadenosine phosphosulfate reductase: FCL41_09650.
4) Sulfite <=> Hydrogen sulfide. Hydrogen sulfide + 6 Oxidized ferredoxin + 3 H2O <=> Sulfite + 6 Reduced ferredoxin + 6 H+ (R00859, EC 1.8.7.1). Catalysed by sulfite reductase (ferredoxin): FCL41_09645.

Further reactions:
- Crotonoyl-CoA <=> (S)-3-Hydroxybutanoyl-CoA. (S)-3-Hydroxybutanoyl-CoA <=> Crotonoyl-CoA + H2O (R03026, EC 4.2.1.17). Catalysed by enoyl-CoA hydratase: FCL41_11210, FCL41_11960.
- Oxaloacetate + Acetyl-CoA <=> Citrate. Citrate + CoA <=> Acetyl-CoA + H2O + Oxaloacetate (R00351, EC 2.3.3.1). Catalysed by citrate synthase: FCL41_13245, FCL41_14495.
- Isocitrate <=> Oxalosuccinate. Isocitrate + NADP+ <=> Oxalosuccinate + NADPH + H+ (R01899, EC 1.1.1.42). Catalysed by isocitrate dehydrogenase: FCL41_12905.
- Oxalosuccinate <=> 2-Oxoglutarate. Oxalosuccinate <=> 2-Oxoglutarate + CO2 (R00268, EC 1.1.1.42). Catalysed by isocitrate dehydrogenase: FCL41_12905.
- 2-Oxoglutarate <=> L-Glutamate. L-Glutamate + NADP+ + H2O <=> 2-Oxoglutarate + Ammonia + NADPH + H+ (R00248, EC 1.4.1.13, 1.4.1.4). Catalysed by glutamate dehydrogenase (NADP+): FCL41_11495; glutamate synthase (NADPH) large chain: gltB (FCL41_06455); glutamate synthase (NADPH) small chain: FCL41_06460.
- 5-Oxopentanoate <=> Glutarate. 5-Oxopentanoate + NAD+ + H2O <=> Glutarate + NADH + H+ (R02401, EC 1.2.1.20). Catalysed by succinate-semialdehyde dehydrogenase / glutarate-semialdehyde dehydrogenase: FCL41_07580, FCL41_13075.
- D-Glycerate <=> 2-Phospho-D-glycerate. D-Glycerate + ATP <=> 2-Phospho-D-glycerate + ADP (R08572, EC 2.7.1.165). Catalysed by glycerate 2-kinase: FCL41_05885.
- 2-Phospho-D-glycerate <=> Phosphoenolpyruvate. 2-Phospho-D-glycerate <=> Phosphoenolpyruvate + H2O (R00658, EC 4.2.1.11). Catalysed by enolase 1/2/3: FCL41_03195.
- trans-Cinnamate <=> cis-3-(3-Carboxyethenyl)-3,5-cyclohexadiene-1,2-diol. trans-Cinnamate + Oxygen + NADH + H+ <=> cis-3-(3-Carboxyethenyl)-3,5-cyclohexadiene-1,2-diol + NAD+ (R06783, EC 1.14.12.19). Catalysed by 3-phenylpropionate/trans-cinnamate dioxygenase ferredoxin component: FCL41_08135.
- trans-3-Hydroxycinnamate <=> trans-2,3-Dihydroxycinnamate. trans-3-Hydroxycinnamate + Oxygen + NADH + H+ <=> trans-2,3-Dihydroxycinnamate + H2O + NAD+ (R06787, EC 1.14.13.127). Catalysed by 3-(3-hydroxy-phenyl)propionate hydroxylase: FCL41_04105.
- 5-Carboxy-2-pentenoyl-CoA <=> (3S)-3-Hydroxyadipyl-CoA. 5-Carboxy-2-pentenoyl-CoA + H2O <=> (3S)-3-Hydroxyadipyl-CoA (R06942, EC 4.2.1.17). Catalysed by enoyl-CoA hydratase: FCL41_11210, FCL41_11960.
- (3S)-3-Hydroxyadipyl-CoA <=> 3-Oxoadipyl-CoA. (3S)-3-Hydroxyadipyl-CoA + NAD+ <=> 3-Oxoadipyl-CoA + NADH + H+ (R06941, EC 1.1.1.157). Catalysed by 3-hydroxybutyryl-CoA dehydrogenase: FCL41_02550, FCL41_11285.
- 3-Oxoadipyl-CoA <=> Succinyl-CoA. Succinyl-CoA + Acetyl-CoA <=> CoA + 3-Oxoadipyl-CoA (R00829, EC 2.3.1.16). Catalysed by acetyl-CoA acyltransferase: FCL41_06890.
- Acetate <=> Acetyl phosphate. ATP + Acetate <=> ADP + Acetyl phosphate (R00315, EC 2.7.2.1). Catalysed by acetate kinase: FCL41_07410, FCL41_09225.
- Acetate <=> Acetyl-CoA. ATP + Acetate + CoA <=> AMP + Diphosphate + Acetyl-CoA (R00235, EC 6.2.1.1). Catalysed by acetyl-CoA synthetase: FCL41_02350, acs (FCL41_15665).
- 10-Formyltetrahydrofolate <=> 5,10-Methenyltetrahydrofolate. 5,10-Methenyltetrahydrofolate + H2O <=> 10-Formyltetrahydrofolate + H+ (R01655, EC 3.5.4.9). Catalysed by methylenetetrahydrofolate dehydrogenase (NADP+) / methenyltetrahydrofolate cyclohydrolase: FCL41_12935.
- 5,10-Methenyltetrahydrofolate <=> 5,10-Methylenetetrahydrofolate. 5,10-Methylenetetrahydrofolate + NADP+ <=> 5,10-Methenyltetrahydrofolate + NADPH (R01220, EC 1.5.1.5). Catalysed by methylenetetrahydrofolate dehydrogenase (NADP+) / methenyltetrahydrofolate cyclohydrolase: FCL41_12935.
- Maleamate <=> Maleic acid. Maleic acid + Ammonia <=> Maleamate + H2O (R03540, EC 3.5.1.107). Catalysed by maleamate amidohydrolase: FCL41_08920, FCL41_11060.
- Maleic acid <=> Fumarate (R01087, EC 5.2.1.1). Catalysed by maleate isomerase: FCL41_08835, FCL41_11070, FCL41_11795, FCL41_14110.
- (2R)-3-Sulfolactate <=> 3-Sulfopyruvate. (2R)-3-Sulfolactate + NAD+ <=> 3-Sulfopyruvate + NADH + H+ (R07136, EC 1.1.1.37). Catalysed by malate dehydrogenase: FCL41_12925.
- L-Aspartate <=> 4-Phospho-L-aspartate. ATP + L-Aspartate <=> ADP + 4-Phospho-L-aspartate (R00480, EC 2.7.2.4). Catalysed by aspartate kinase: FCL41_15895.
- 4-Phospho-L-aspartate <=> L-Aspartate 4-semialdehyde. L-Aspartate 4-semialdehyde + Orthophosphate + NADP+ <=> 4-Phospho-L-aspartate + NADPH + H+ (R02291, EC 1.2.1.11). Catalysed by aspartate-semialdehyde dehydrogenase: FCL41_15890.
- 2-Oxo-2,3-dihydrofuran-5-acetate <=> 3-Oxoadipate. 2-Oxo-2,3-dihydrofuran-5-acetate + H2O <=> 3-Oxoadipate (R02991, EC 3.1.1.24). Catalysed by 3-oxoadipate enol-lactonase: FCL41_00215.
- Thiosulfate <=> Tetrathionate. 2 Thiosulfate + Decylubiquinone <=> Tetrathionate + Decylubiquinol (R07177, EC 1.8.5.2). Catalysed by thiosulfate dehydrogenase (quinone) large subunit: FCL41_09600.
